One subsystem of blankName (saracardoso/Metabolic_Models), a genome-scale metabolic model of Homo sapiens: 4034 reactions and 586 genes (part 9 of 22).

1273. Transport of Phenylalanine by Y+Lat1 Or Y+Lat2 with Symport of H
   arginine [cytosol] + H+ [extracellular] + phenylalanine [extracellular] => arginine [extracellular] + H+ [cytosol] + phenylalanine [cytosol]
   Genes: (SLC7A6 and SLC3A2) or (SLC7A7 and SLC3A2)
   Evidence: PMID 11546643, 18195088
   MetaNetX MNXR102638

1274. MAR05115
   phenylalanine [cytosol] + H+ [inner mitochondria] => H+ [mitochondria] + phenylalanine [mitochondria]
   MetaNetX MNXR102635

1275. MAR05116
   phenylalanine [mitochondria] + H+ [inner mitochondria] => H+ [mitochondria] + phenylalanine [cytosol]
   MetaNetX MNXR105473 Closed in the default model.

1276. Transport of L-Kynurenine
   phenylalanine [cytosol] + kynurenine [extracellular] => kynurenine [cytosol] + phenylalanine [extracellular]
   Genes: SLC7A8 Closed in the default model.

1277. Phenylalanine Transport by B0At3
   chloride [extracellular] + Na+ [extracellular] + phenylalanine [extracellular] => chloride [cytosol] + Na+ [cytosol] + phenylalanine [cytosol]
   Genes: CLTRN and SLC6A18 Closed in the default model.

1278. Hydrolysis of Leucylleucine
   H2O + Leucylleucine <=> 2 leucine  (cytosol)
   Genes: LAP3
   Evidence: PMID 1908238, 1931152
   MetaNetX MNXR101050

1279. MAR06325
   histidine [cytosol] + H+ [inner mitochondria] => H+ [mitochondria] + histidine [mitochondria]
   Genes: SLC25A2
   MetaNetX MNXR100645 Closed in the default model.

1280. MAR06326
   histidine [mitochondria] + H+ [inner mitochondria] => H+ [mitochondria] + histidine [cytosol]
   Genes: SLC25A2
   Evidence: PMID 14598172, 8132483
   MetaNetX MNXR100647 Closed in the default model.

1281. MAR09593
   chloride [extracellular] + histidine [extracellular] + 2 Na+ [extracellular] => chloride [cytosol] + histidine [cytosol] + 2 Na+ [cytosol]
   Genes: SLC6A9 or SLC6A14 Closed in the default model.

1282. MAR06380
   glutamine [extracellular] + H+ [cytosol] + Na+ [extracellular] => glutamine [cytosol] + H+ [extracellular] + Na+ [cytosol]
   Genes: SLC38A5 or SLC38A1 or SLC38A2 or SLC38A4 or SLC6A14
   Evidence: PMID 12845534
   MetaNetX MNXR100261 Closed in the default model.

1283. MAR08733
   D-serine [cytosol] + glutamine [extracellular] => D-serine [extracellular] + glutamine [cytosol]
   Genes: SLC7A10 and SLC3A2
   MetaNetX MNXR104336 Closed in the default model.

1284. MAR09191
   D-serine [extracellular] => D-serine [cytosol]
   Genes: SLC7A10 and SLC3A2
   Rhea 29457, 29455 Closed in the default model.

1285. MAR08734
   D-serine [cytosol] + glycine [extracellular] => D-serine [extracellular] + glycine [cytosol]
   Genes: SLC7A10 and SLC3A2
   MetaNetX MNXR104337 Closed in the default model.

1286. Hydrolysis of Glycylycine for Uptake
   H2O + Glycyl-Glycine <=> 2 glycine  (cytosol)
   Genes: CNDP2 or CNDP1
   Evidence: PMID 6993048, 4652039, 4919261, 20178671, 12473676
   MetaNetX MNXR100345

1287. Hydrolysis of Glycylsarcosine for Uptake
   H2O + Glycylsarcosine <=> glycine + sarcosine  (cytosol)
   Genes: TPP1
   Evidence: PMID 6746633, 4778946, 7171621, 3293467
   MetaNetX MNXR100361

1288. MAR04982
   sarcosine [cytosol] <=> sarcosine [extracellular]
   Evidence: PMID 11004451, 4684694, 5096515, 7388024
   MetaNetX MNXR104273

1289. MAR08731
   sarcosine [cytosol] <=> sarcosine [mitochondria]
   MetaNetX MNXR104273

1290. MAR03850
   sarcosine [cytosol] => sarcosine [peroxisome] Closed in the default model.

1291. Transport of L-Glutamine by Atb0 Transporter
   chloride [extracellular] + glutamine [extracellular] + 2 Na+ [extracellular] => chloride [cytosol] + glutamine [cytosol] + 2 Na+ [cytosol]
   Genes: SLC6A14
   Evidence: PMID 18195088
   MetaNetX MNXR100248 Closed in the default model.

1292. Glutamine Transport by B0At3
   chloride [extracellular] + glutamine [extracellular] + Na+ [extracellular] => chloride [cytosol] + glutamine [cytosol] + Na+ [cytosol]
   Genes: CLTRN and SLC6A18 Closed in the default model.

1293. MAR09606
   glycine [extracellular] + H+ [cytosol] + Na+ [extracellular] => glycine [cytosol] + H+ [extracellular] + Na+ [cytosol]
   Genes: SLC38A5

1294. MAR09616
   chloride [extracellular] + glycine [extracellular] + Na+ [extracellular] => chloride [cytosol] + glycine [cytosol] + Na+ [cytosol]
   Genes: SLC6A5 or SLC6A9 Closed in the default model.

1295. Diffusion of Putriscine into the Endothelial Cells
   putrescine [extracellular] <=> putrescine [cytosol]
   Evidence: PMID 9505881, 11564949
   MetaNetX MNXR103339

1296. MAR04959
   putrescine [cytosol] <=> putrescine [mitochondria]
   Evidence: PMID 1526979
   MetaNetX MNXR103339

1297. Transport of Hydroxy-Proline
   alanine [extracellular] + Na+ [extracellular] + trans-4-hydroxy-L-proline [cytosol] => alanine [cytosol] + Na+ [cytosol] + trans-4-hydroxy-L-proline [extracellular]
   Genes: SLC1A4
   Evidence: PMID 14502423, 17475673
   MetaNetX MNXR95021

1298. Transport of L-Oh-Proline by the Apical Imino Amino Acid Transporters in Kidney And Intestine
   chloride [extracellular] + 2 Na+ [extracellular] + trans-4-hydroxy-L-proline [extracellular] => chloride [cytosol] + 2 Na+ [cytosol] + trans-4-hydroxy-L-proline [cytosol]
   Genes: CLTRN and SLC6A20
   Evidence: PMID 19657969, 15632147, 18195088, 18400692, 19184091
   MetaNetX MNXR95046

1299. Transport of Trans-4-Hydroxy-L-Proline
   trans-4-hydroxy-L-proline [extracellular] <=> trans-4-hydroxy-L-proline [mitochondria]
   MetaNetX MNXR95022

1300. Alanine Transport by B0At3
   alanine [extracellular] + chloride [extracellular] + Na+ [extracellular] => alanine [cytosol] + chloride [cytosol] + Na+ [cytosol]
   Genes: CLTRN and SLC6A18 Closed in the default model.

1301. MAR09601
   beta-alanine [extracellular] + chloride [extracellular] + 2 Na+ [extracellular] => beta-alanine [cytosol] + chloride [cytosol] + 2 Na+ [cytosol]
   Genes: SLC6A6 or SLC6A9 or SLC6A14 Closed in the default model.

1302. MAR07736
   ATP [cytosol] + 3 beta-alanine [cytosol] + H2O [cytosol] => ADP [cytosol] + 3 beta-alanine [extracellular] + H+ [cytosol] + Pi [cytosol]
   Genes: SLC32A1
   MetaNetX MNXR96211

1303. MAR04952
   beta-alanine [extracellular] => beta-alanine [cytosol]
   Evidence: PMID 10721894, 11787643, 12269802, 12504794, 16955229, 17401668, 18599538, 3132542, 487087, 551321, 6418146, 7731061, 8010975, 8382624, 8654117, 8899554, 911815, 917262
   MetaNetX MNXR95682 Closed in the default model.

1304. MAR04953
   beta-alanine [cytosol] => beta-alanine [mitochondria]
   Evidence: PMID 10721894, 11787643, 12269802, 12504794, 16955229, 17401668, 18599538, 3132542, 487087, 551321, 6418146, 7731061, 8010975, 8382624, 8654117, 8899554, 911815, 917262
   MetaNetX MNXR95682 Closed in the default model.

1305. B-Alanine Secretion via Secretory Vesicle (ATP Driven), EC 2.3.1.65
   ATP [cytosol] + beta-alanine [cytosol] + H2O [cytosol] => ADP [cytosol] + beta-alanine [extracellular] + H+ [cytosol] + Pi [cytosol]
   Genes: SLC32A1
   Evidence: PMID 12750892, 15383652
   MetaNetX MNXR96211 Closed in the default model.

1306. MAR09602
   beta-alanine [extracellular] + 2 chloride [extracellular] + 3 Na+ [extracellular] => beta-alanine [cytosol] + 2 chloride [cytosol] + 3 Na+ [cytosol]
   Genes: SLC6A12 Closed in the default model.

1307. Transport of Beta Alanine by Pat1 in Renal And Intestinal Cells
   beta-alanine [extracellular] + H+ [extracellular] => beta-alanine [cytosol] + H+ [cytosol]
   Genes: SLC36A1
   Evidence: PMID 17123464, 18400692, 11390972, 15345686, 18195088
   Rhea 29461, 29459; MetaNetX MNXR96212 Closed in the default model.

1308. MAR09603
   betaine [extracellular] + 2 chloride [extracellular] + 3 Na+ [extracellular] => betaine [cytosol] + 2 chloride [cytosol] + 3 Na+ [cytosol]
   Genes: SLC6A12 Closed in the default model.

1309. MAR09613
   4-aminobutyrate [extracellular] + chloride [extracellular] + 2 Na+ [extracellular] => 4-aminobutyrate [cytosol] + chloride [cytosol] + 2 Na+ [cytosol]
   Genes: SLC6A13 or SLC6A11 or SLC6A1 Closed in the default model.

1310. MAR09620
   chloride [extracellular] + choline [extracellular] + Na+ [extracellular] => chloride [cytosol] + choline [cytosol] + Na+ [cytosol]
   Genes: SLC5A7 Closed in the default model.

1311. MAR04954
   choline [cytosol] <=> choline [extracellular]
   Genes: SLC44A1 or SLC22A2 or SLC44A2 or SLC44A5 or SLC44A3 or SLC22A1 or SLC22A5 or SLC44A4
   Evidence: PMID 16636297, 18632827, 8707261
   Rhea 32754, 32751; MetaNetX MNXR96693

1312. MAR07734
   choline [extracellular] + Na+ [extracellular] => choline [cytosol] + Na+ [cytosol]
   Genes: SLC5A7
   MetaNetX MNXR96707 Closed in the default model.

1313. MAR08657
   choline [cytosol] <=> choline [mitochondria]
   Rhea 32754, 32751; MetaNetX MNXR96694

1314. MAR08361
   choline [cytosol] => choline [nucleus]
   Rhea 32754, 32751; MetaNetX MNXR96693 Closed in the default model.

1315. MAR08524
   choline [cytosol] => choline [Golgi apparatus]
   Rhea 32754, 32751; MetaNetX MNXR96693 Closed in the default model.

1316. MAR08526
   choline [cytosol] => choline [endoplasmic reticulum]
   Rhea 32754, 32751; MetaNetX MNXR96693 Closed in the default model.

1317. Chloride Transport via Hydroxide Antiport (2:1), EC 2.7.3.2
   2 chloride [extracellular] + H2O [cytosol] => 2 chloride [cytosol] + H2O [extracellular]
   Genes: SLC26A6
   Evidence: PMID 12759755
   MetaNetX MNXR96768 Closed in the default model.

1318. Neurotransmitter:Sodium Symporter (Nss) Tcdb:2.A.22.3.3, EC 2.3.1.86
   chloride [extracellular] + Na+ [extracellular] + taurine [extracellular] => chloride [cytosol] + Na+ [cytosol] + taurine [cytosol]
   Genes: SLC6A6
   Evidence: PMID 12719981

1319. MAR04986
   taurine [cytosol] <=> taurine [peroxisome]
   Genes: SLC6A6
   MetaNetX MNXR104733

1320. MAR05452
   Na+ [cytosol] + taurine [cytosol] <=> Na+ [peroxisome] + taurine [peroxisome]
   Genes: SLC6A6
   MetaNetX MNXR104735

1321. Secretion of Taurine
   taurine [cytosol] => taurine [extracellular]
   Evidence: PMID 14992263
   MetaNetX MNXR104733

1322. MAR05451
   2 Na+ [extracellular] + taurine [extracellular] => 2 Na+ [cytosol] + taurine [cytosol]
   Genes: SLC6A6

1323. Transport of Taurine by Pat1
   H+ [extracellular] + taurine [extracellular] => H+ [cytosol] + taurine [cytosol]
   Genes: SLC36A1
   Evidence: PMID 19074966, 18195088, 18400692, 15345686, 17123464, 11416204
   MetaNetX MNXR104731 Closed in the default model.

1324. Transport of Guanidinoacetic Acid
   chloride [extracellular] + 2 Na+ [extracellular] + guanidinoacetate [extracellular] => chloride [cytosol] + guanidinoacetate [cytosol] + 2 Na+ [cytosol] Closed in the default model.

1325. Transport of Guanidinoacetic Acid
   guanidinoacetate [extracellular] <=> guanidinoacetate [cytosol]

1326. Transport of 3-Ureidopropionate
   chloride [extracellular] + 2 Na+ [extracellular] + 3-ureidopropionate [extracellular] => 3-ureidopropionate [cytosol] + chloride [cytosol] + 2 Na+ [cytosol] Closed in the default model.

1327. Transport of L-Cysteate, Diffusion
   L-cysteate [cytosol] => L-cysteate [mitochondria] Closed in the default model.

1328. MAR04868
   malate [cytosol] + sulfite [mitochondria] => malate [mitochondria] + sulfite [cytosol]
   Genes: SLC25A10
   Evidence: PMID 14598172, 10585886, 4424886, 4441366, 5099217, 8329439
   MetaNetX MNXR101348 Closed in the default model.

1329. MAR06522
   malate [cytosol] + thiosulfate [mitochondria] => malate [mitochondria] + thiosulfate [cytosol]
   Genes: SLC25A10
   MetaNetX MNXR101357 Closed in the default model.

1330. Transport Reaction for Malate
   malate [peroxisome] <=> malate [cytosol]
   Evidence: PMID 17173541
   MetaNetX MNXR101367

1331. Transport of L-Malate
   malate [extracellular] <=> malate [cytosol]
   MetaNetX MNXR101367

1332. Transport of L-2-Aminoadipate
   L-2-aminoadipate [extracellular] <=> L-2-aminoadipate [cytosol]

1333. MAR04977
   acetoacetate [cytosol] + H+ [cytosol] => acetoacetate [mitochondria] + H+ [mitochondria]
   Genes: SLC16A1
   Evidence: PMID 12739169, 18305372
   MetaNetX MNXR95207

1334. Acetoacetate Intracellular Transport Unknown Mechanism, EC 2.3.1.16
   acetoacetate [cytosol] => acetoacetate [peroxisome]
   Rhea 29754, 29751; MetaNetX MNXR95208 Closed in the default model.

1335. MAR05016
   (R)-3-hydroxybutanoate [cytosol] + H+ [cytosol] => (R)-3-hydroxybutanoate [mitochondria] + H+ [mitochondria]
   Genes: SLC16A1
   Evidence: PMID 12739169, 18305372
   MetaNetX MNXR96249

1336. MAR05015
   (R)-3-hydroxybutanoate [mitochondria] + H+ [inner mitochondria] => (R)-3-hydroxybutanoate [cytosol] + H+ [mitochondria]
   MetaNetX MNXR96249

1337. MAR05442
   ATP [cytosol] + GSH [cytosol] + H2O [cytosol] => ADP [cytosol] + GSH [extracellular] + H+ [cytosol] + Pi [cytosol]
   Genes: ABCC5
   Rhea 29788, 29787; MetaNetX MNXR100447

1338. MAR06227
   GSH [cytosol] + HCO3- [cytosol] + prostaglandin B2 [extracellular] => GSH [extracellular] + HCO3- [extracellular] + prostaglandin B2 [cytosol]
   Genes: SLCO2A1
   Evidence: PMID 11076394, 11076396, 14579113
   MetaNetX MNXR106219 Closed in the default model.

1339. MAR06262
   prostaglandin B2 [cytosol] => prostaglandin B2 [extracellular]
   Genes: SLC22A10
   Evidence: PMID 12883891, 12856180, 11023036, 1554704, 18021224, 4553030, 793184, 8725559, 8781017, 12739169
   MetaNetX MNXR106241 Closed in the default model.

1340. MAR06173
   HCO3- [cytosol] + prostaglandin B2 [extracellular] + S-glutathionyl-2-4-dinitrobenzene [cytosol] => HCO3- [extracellular] + prostaglandin B2 [cytosol] + S-glutathionyl-2-4-dinitrobenzene [extracellular]
   Genes: SLCO1B1
   Evidence: PMID 14579113, 11076396
   MetaNetX MNXR106164 Closed in the default model.

1341. MAR06174
   HCO3- [cytosol] + prostaglandin B2 [extracellular] + S-glutathionyl-ethacrynic acid [cytosol] => HCO3- [extracellular] + prostaglandin B2 [cytosol] + S-glutathionyl-ethacrynic acid [extracellular]
   Genes: SLCO1B1
   Evidence: PMID 14579113, 11076396
   MetaNetX MNXR106165 Closed in the default model.

1342. MAR06228
   GSH [cytosol] + HCO3- [cytosol] + prostaglandin C1 [extracellular] => GSH [extracellular] + HCO3- [extracellular] + prostaglandin C1 [cytosol]
   Genes: SLCO2A1
   Evidence: PMID 11076394, 11076396, 14579113
   MetaNetX MNXR106220 Closed in the default model.

1343. MAR06263
   prostaglandin C1 [cytosol] => prostaglandin C1 [extracellular]
   Genes: SLC22A10
   Evidence: PMID 12883891, 12856180, 11023036, 1554704, 18021224, 4553030, 793184, 8725559, 8781017, 12739169
   MetaNetX MNXR106242 Closed in the default model.

1344. MAR06175
   glutathionyl-leukotriene C4 [cytosol] + HCO3- [cytosol] + prostaglandin C1 [extracellular] => glutathionyl-leukotriene C4 [extracellular] + HCO3- [extracellular] + prostaglandin C1 [cytosol]
   Genes: SLCO1B1
   Evidence: PMID 14579113, 11076396
   MetaNetX MNXR106166 Closed in the default model.

1345. MAR06176
   HCO3- [cytosol] + prostaglandin C1 [extracellular] + S-glutathionyl-2-4-dinitrobenzene [cytosol] => HCO3- [extracellular] + prostaglandin C1 [cytosol] + S-glutathionyl-2-4-dinitrobenzene [extracellular]
   Genes: SLCO1B1
   Evidence: PMID 14579113, 11076396
   MetaNetX MNXR106167 Closed in the default model.

1346. MAR06177
   HCO3- [cytosol] + prostaglandin C1 [extracellular] + S-glutathionyl-ethacrynic acid [cytosol] => HCO3- [extracellular] + prostaglandin C1 [cytosol] + S-glutathionyl-ethacrynic acid [extracellular]
   Genes: SLCO1B1
   Evidence: PMID 14579113, 11076396
   MetaNetX MNXR106168 Closed in the default model.

1347. MAR06229
   GSH [cytosol] + HCO3- [cytosol] + prostaglandin C2 [extracellular] => GSH [extracellular] + HCO3- [extracellular] + prostaglandin C2 [cytosol]
   Genes: SLCO2A1
   Evidence: PMID 11076394, 11076396, 14579113
   MetaNetX MNXR106221 Closed in the default model.

1348. MAR06264
   prostaglandin C2 [cytosol] => prostaglandin C2 [extracellular]
   Genes: SLC22A10
   Evidence: PMID 12883891, 12856180, 11023036, 1554704, 18021224, 4553030, 793184, 8725559, 8781017, 12739169
   MetaNetX MNXR106243 Closed in the default model.

1349. MAR06178
   glutathionyl-leukotriene C4 [cytosol] + HCO3- [cytosol] + prostaglandin C2 [extracellular] => glutathionyl-leukotriene C4 [extracellular] + HCO3- [extracellular] + prostaglandin C2 [cytosol]
   Genes: SLCO1B1
   Evidence: PMID 14579113, 11076396
   MetaNetX MNXR106169 Closed in the default model.

1350. MAR06179
   HCO3- [cytosol] + prostaglandin C2 [extracellular] + S-glutathionyl-2-4-dinitrobenzene [cytosol] => HCO3- [extracellular] + prostaglandin C2 [cytosol] + S-glutathionyl-2-4-dinitrobenzene [extracellular]
   Genes: SLCO1B1
   Evidence: PMID 14579113, 11076396
   MetaNetX MNXR106170 Closed in the default model.

1351. MAR06180
   HCO3- [cytosol] + prostaglandin C2 [extracellular] + S-glutathionyl-ethacrynic acid [cytosol] => HCO3- [extracellular] + prostaglandin C2 [cytosol] + S-glutathionyl-ethacrynic acid [extracellular]
   Genes: SLCO1B1
   Evidence: PMID 14579113, 11076396
   MetaNetX MNXR106171 Closed in the default model.

1352. MAR06230
   GSH [cytosol] + HCO3- [cytosol] + prostaglandin D1 [extracellular] => GSH [extracellular] + HCO3- [extracellular] + prostaglandin D1 [cytosol]
   Genes: SLCO2A1
   Evidence: PMID 11076394, 11076396, 14579113
   MetaNetX MNXR106222 Closed in the default model.

1353. MAR06265
   prostaglandin D1 [cytosol] => prostaglandin D1 [extracellular]
   Genes: SLC22A10
   Evidence: PMID 12883891, 12856180, 11023036, 1554704, 18021224, 4553030, 793184, 8725559, 8781017, 12739169
   MetaNetX MNXR106244 Closed in the default model.

1354. MAR06181
   glutathionyl-leukotriene C4 [cytosol] + HCO3- [cytosol] + prostaglandin D1 [extracellular] => glutathionyl-leukotriene C4 [extracellular] + HCO3- [extracellular] + prostaglandin D1 [cytosol]
   Genes: SLCO1B1
   Evidence: PMID 14579113, 11076396
   MetaNetX MNXR106172 Closed in the default model.

1355. MAR06182
   HCO3- [cytosol] + prostaglandin D1 [extracellular] + S-glutathionyl-2-4-dinitrobenzene [cytosol] => HCO3- [extracellular] + prostaglandin D1 [cytosol] + S-glutathionyl-2-4-dinitrobenzene [extracellular]
   Genes: SLCO1B1
   Evidence: PMID 14579113, 11076396
   MetaNetX MNXR106173 Closed in the default model.

1356. MAR06183
   HCO3- [cytosol] + prostaglandin D1 [extracellular] + S-glutathionyl-ethacrynic acid [cytosol] => HCO3- [extracellular] + prostaglandin D1 [cytosol] + S-glutathionyl-ethacrynic acid [extracellular]
   Genes: SLCO1B1
   Evidence: PMID 14579113, 11076396
   MetaNetX MNXR106174 Closed in the default model.

1357. MAR06231
   GSH [cytosol] + HCO3- [cytosol] + prostaglandin D2 [extracellular] => GSH [extracellular] + HCO3- [extracellular] + prostaglandin D2 [cytosol]
   Genes: SLCO2A1
   Evidence: PMID 11076394, 11076396, 14579113
   MetaNetX MNXR106223 Closed in the default model.

1358. MAR01331
   prostaglandin D2 [cytosol] <=> prostaglandin D2 [endoplasmic reticulum]
   Rhea 50979, 50976

1359. MAR06232
   GSH [cytosol] + HCO3- [cytosol] + prostaglandin D3 [extracellular] => GSH [extracellular] + HCO3- [extracellular] + prostaglandin D3 [cytosol]
   Genes: SLCO2A1
   Evidence: PMID 11076394, 11076396, 14579113
   MetaNetX MNXR106224 Closed in the default model.

1360. MAR06267
   prostaglandin D3 [cytosol] => prostaglandin D3 [extracellular]
   Genes: SLC22A10
   Evidence: PMID 12883891, 12856180, 11023036, 1554704, 18021224, 4553030, 793184, 8725559, 8781017, 12739169
   MetaNetX MNXR106246 Closed in the default model.

1361. MAR06187
   glutathionyl-leukotriene C4 [cytosol] + HCO3- [cytosol] + prostaglandin D3 [extracellular] => glutathionyl-leukotriene C4 [extracellular] + HCO3- [extracellular] + prostaglandin D3 [cytosol]
   Genes: SLCO1B1
   Evidence: PMID 14579113, 11076396
   MetaNetX MNXR106178 Closed in the default model.

1362. MAR06188
   HCO3- [cytosol] + prostaglandin D3 [extracellular] + S-glutathionyl-2-4-dinitrobenzene [cytosol] => HCO3- [extracellular] + prostaglandin D3 [cytosol] + S-glutathionyl-2-4-dinitrobenzene [extracellular]
   Genes: SLCO1B1
   Evidence: PMID 14579113, 11076396
   MetaNetX MNXR106179 Closed in the default model.

1363. MAR06189
   HCO3- [cytosol] + prostaglandin D3 [extracellular] + S-glutathionyl-ethacrynic acid [cytosol] => HCO3- [extracellular] + prostaglandin D3 [cytosol] + S-glutathionyl-ethacrynic acid [extracellular]
   Genes: SLCO1B1
   Evidence: PMID 14579113, 11076396
   MetaNetX MNXR106180 Closed in the default model.

1364. MAR06233
   GSH [cytosol] + HCO3- [cytosol] + prostaglandin E1 [extracellular] => GSH [extracellular] + HCO3- [extracellular] + prostaglandin E1 [cytosol]
   Genes: SLCO2A1
   Evidence: PMID 11076394, 11076396, 14579113
   MetaNetX MNXR106225 Closed in the default model.

1365. MAR08934
   ATP [cytosol] + H2O [cytosol] + prostaglandin E1 [cytosol] => ADP [cytosol] + H+ [cytosol] + Pi [cytosol] + prostaglandin E1 [extracellular]
   Genes: ABCC4
   MetaNetX MNXR103200 Closed in the default model.

1366. MAR06190
   glutathionyl-leukotriene C4 [cytosol] + HCO3- [cytosol] + prostaglandin E1 [extracellular] => glutathionyl-leukotriene C4 [extracellular] + HCO3- [extracellular] + prostaglandin E1 [cytosol]
   Genes: SLCO1B1
   Evidence: PMID 14579113, 11076396
   MetaNetX MNXR106181 Closed in the default model.

1367. MAR06191
   HCO3- [cytosol] + prostaglandin E1 [extracellular] + S-glutathionyl-2-4-dinitrobenzene [cytosol] => HCO3- [extracellular] + prostaglandin E1 [cytosol] + S-glutathionyl-2-4-dinitrobenzene [extracellular]
   Genes: SLCO1B1
   Evidence: PMID 14579113, 11076396
   MetaNetX MNXR106182 Closed in the default model.

1368. MAR06192
   HCO3- [cytosol] + prostaglandin E1 [extracellular] + S-glutathionyl-ethacrynic acid [cytosol] => HCO3- [extracellular] + prostaglandin E1 [cytosol] + S-glutathionyl-ethacrynic acid [extracellular]
   Genes: SLCO1B1
   Evidence: PMID 14579113, 11076396
   MetaNetX MNXR106183 Closed in the default model.

1369. MAR06268
   prostaglandin E1 [extracellular] => prostaglandin E1 [cytosol]
   Genes: SLCO2A1 or SLCO3A1
   Evidence: PMID 12883891, 12856180, 11023036, 1554704, 18021224, 4553030, 793184, 8725559, 8781017, 12739169
   Rhea 50981, 50980; MetaNetX MNXR106247

1370. MAR08933
   HCO3- [cytosol] + prostaglandin E1 [extracellular] => HCO3- [extracellular] + prostaglandin E1 [cytosol]
   Genes: SLCO2A1
   MetaNetX MNXR103199 Closed in the default model.

1371. MAR06235
   GSH [cytosol] + HCO3- [cytosol] + prostaglandin F1alpha [extracellular] => GSH [extracellular] + HCO3- [extracellular] + prostaglandin F1alpha [cytosol]
   Genes: SLCO2A1
   Evidence: PMID 11076394, 11076396, 14579113
   MetaNetX MNXR106227 Closed in the default model.

1372. MAR06270
   prostaglandin F1alpha [cytosol] <=> prostaglandin F1alpha [extracellular]
   Genes: SLC22A10
   Evidence: PMID 12883891, 12856180, 11023036, 1554704, 18021224, 4553030, 793184, 8725559, 8781017, 12739169
   MetaNetX MNXR106249

1373. MAR06196
   glutathionyl-leukotriene C4 [cytosol] + HCO3- [cytosol] + prostaglandin F1alpha [extracellular] => glutathionyl-leukotriene C4 [extracellular] + HCO3- [extracellular] + prostaglandin F1alpha [cytosol]
   Genes: SLCO1B1
   Evidence: PMID 14579113, 11076396
   MetaNetX MNXR106187 Closed in the default model.

1374. MAR06197
   HCO3- [cytosol] + prostaglandin F1alpha [extracellular] + S-glutathionyl-2-4-dinitrobenzene [cytosol] => HCO3- [extracellular] + prostaglandin F1alpha [cytosol] + S-glutathionyl-2-4-dinitrobenzene [extracellular]
   Genes: SLCO1B1
   Evidence: PMID 14579113, 11076396
   MetaNetX MNXR106188 Closed in the default model.

1375. MAR06198
   HCO3- [cytosol] + prostaglandin F1alpha [extracellular] + S-glutathionyl-ethacrynic acid [cytosol] => HCO3- [extracellular] + prostaglandin F1alpha [cytosol] + S-glutathionyl-ethacrynic acid [extracellular]
   Genes: SLCO1B1
   Evidence: PMID 14579113, 11076396
   MetaNetX MNXR106189 Closed in the default model.

1376. MAR06236
   GSH [cytosol] + HCO3- [cytosol] + prostaglandin F2alpha [extracellular] => GSH [extracellular] + HCO3- [extracellular] + prostaglandin F2alpha [cytosol]
   Genes: SLCO2A1
   Evidence: PMID 11076394, 11076396, 14579113
   MetaNetX MNXR106228 Closed in the default model.

1377. MAR06237
   GSH [cytosol] + HCO3- [cytosol] + prostaglandin F2beta [extracellular] => GSH [extracellular] + HCO3- [extracellular] + prostaglandin F2beta [cytosol]
   Genes: SLCO2A1
   Evidence: PMID 11076394, 11076396, 14579113
   MetaNetX MNXR106229 Closed in the default model.

1378. MAR06271
   prostaglandin F2beta [cytosol] => prostaglandin F2beta [extracellular]
   Genes: SLC22A10
   Evidence: PMID 12883891, 12856180, 11023036, 1554704, 18021224, 4553030, 793184, 8725559, 8781017, 12739169
   MetaNetX MNXR106250 Closed in the default model.

1379. MAR06202
   glutathionyl-leukotriene C4 [cytosol] + HCO3- [cytosol] + prostaglandin F2beta [extracellular] => glutathionyl-leukotriene C4 [extracellular] + HCO3- [extracellular] + prostaglandin F2beta [cytosol]
   Genes: SLCO1B1
   Evidence: PMID 14579113, 11076396
   MetaNetX MNXR106193 Closed in the default model.

1380. MAR06203
   HCO3- [cytosol] + prostaglandin F2beta [extracellular] + S-glutathionyl-2-4-dinitrobenzene [cytosol] => HCO3- [extracellular] + prostaglandin F2beta [cytosol] + S-glutathionyl-2-4-dinitrobenzene [extracellular]
   Genes: SLCO1B1
   Evidence: PMID 14579113, 11076396
   MetaNetX MNXR106194 Closed in the default model.

1381. MAR06204
   HCO3- [cytosol] + prostaglandin F2beta [extracellular] + S-glutathionyl-ethacrynic acid [cytosol] => HCO3- [extracellular] + prostaglandin F2beta [cytosol] + S-glutathionyl-ethacrynic acid [extracellular]
   Genes: SLCO1B1
   Evidence: PMID 14579113, 11076396
   MetaNetX MNXR106195 Closed in the default model.

1382. MAR06238
   GSH [cytosol] + HCO3- [cytosol] + prostaglandin G2 [extracellular] => GSH [extracellular] + HCO3- [extracellular] + prostaglandin G2 [cytosol]
   Genes: SLCO2A1
   Evidence: PMID 11076394, 11076396, 14579113
   MetaNetX MNXR106230 Closed in the default model.

1383. MAR06272
   prostaglandin G2 [cytosol] => prostaglandin G2 [extracellular]
   Genes: SLC22A10
   Evidence: PMID 12883891, 12856180, 11023036, 1554704, 18021224, 4553030, 793184, 8725559, 8781017, 12739169
   MetaNetX MNXR106251 Closed in the default model.

1384. MAR06205
   glutathionyl-leukotriene C4 [cytosol] + HCO3- [cytosol] + prostaglandin G2 [extracellular] => glutathionyl-leukotriene C4 [extracellular] + HCO3- [extracellular] + prostaglandin G2 [cytosol]
   Genes: SLCO1B1
   Evidence: PMID 14579113, 11076396
   MetaNetX MNXR106196 Closed in the default model.

1385. MAR01306
   prostaglandin G2 [cytosol] => prostaglandin G2 [endoplasmic reticulum] Closed in the default model.

1386. MAR06206
   HCO3- [cytosol] + prostaglandin G2 [extracellular] + S-glutathionyl-2-4-dinitrobenzene [cytosol] => HCO3- [extracellular] + prostaglandin G2 [cytosol] + S-glutathionyl-2-4-dinitrobenzene [extracellular]
   Genes: SLCO1B1
   Evidence: PMID 14579113, 11076396
   MetaNetX MNXR106197 Closed in the default model.

1387. MAR06207
   HCO3- [cytosol] + prostaglandin G2 [extracellular] + S-glutathionyl-ethacrynic acid [cytosol] => HCO3- [extracellular] + prostaglandin G2 [cytosol] + S-glutathionyl-ethacrynic acid [extracellular]
   Genes: SLCO1B1
   Evidence: PMID 14579113, 11076396
   MetaNetX MNXR106198 Closed in the default model.

1388. MAR06239
   GSH [cytosol] + HCO3- [cytosol] + prostaglandin H2 [extracellular] => GSH [extracellular] + HCO3- [extracellular] + prostaglandin H2 [cytosol]
   Genes: SLCO2A1
   Evidence: PMID 11076394, 11076396, 14579113
   MetaNetX MNXR106231 Closed in the default model.

1389. MAR06273
   prostaglandin H2 [cytosol] => prostaglandin H2 [extracellular]
   Genes: SLC22A10
   Evidence: PMID 12883891, 12856180, 11023036, 1554704, 18021224, 4553030, 793184, 8725559, 8781017, 12739169
   MetaNetX MNXR106252 Closed in the default model.

1390. MAR06208
   glutathionyl-leukotriene C4 [cytosol] + HCO3- [cytosol] + prostaglandin H2 [extracellular] => glutathionyl-leukotriene C4 [extracellular] + HCO3- [extracellular] + prostaglandin H2 [cytosol]
   Genes: SLCO1B1
   Evidence: PMID 14579113, 11076396
   MetaNetX MNXR106199 Closed in the default model.

1391. MAR01311
   prostaglandin H2 [cytosol] <=> prostaglandin H2 [endoplasmic reticulum]

1392. MAR06209
   HCO3- [cytosol] + prostaglandin H2 [extracellular] + S-glutathionyl-2-4-dinitrobenzene [cytosol] => HCO3- [extracellular] + prostaglandin H2 [cytosol] + S-glutathionyl-2-4-dinitrobenzene [extracellular]
   Genes: SLCO1B1
   Evidence: PMID 14579113, 11076396
   MetaNetX MNXR106200 Closed in the default model.

1393. MAR06210
   HCO3- [cytosol] + prostaglandin H2 [extracellular] + S-glutathionyl-ethacrynic acid [cytosol] => HCO3- [extracellular] + prostaglandin H2 [cytosol] + S-glutathionyl-ethacrynic acid [extracellular]
   Genes: SLCO1B1
   Evidence: PMID 14579113, 11076396
   MetaNetX MNXR106201 Closed in the default model.

1394. MAR08936
   HCO3- [cytosol] + prostaglandin H2 [extracellular] => HCO3- [extracellular] + prostaglandin H2 [cytosol]
   Genes: SLCO2A1
   MetaNetX MNXR103205 Closed in the default model.

1395. MAR06240
   GSH [cytosol] + HCO3- [cytosol] + prostaglandin I2 [extracellular] => GSH [extracellular] + HCO3- [extracellular] + prostaglandin I2 [cytosol]
   Genes: SLCO2A1
   Evidence: PMID 11076394, 11076396, 14579113
   MetaNetX MNXR106232 Closed in the default model.

1396. MAR06274
   prostaglandin I2 [cytosol] => prostaglandin I2 [extracellular]
   Genes: SLC22A10
   Evidence: PMID 12883891, 12856180, 11023036, 1554704, 18021224, 4553030, 793184, 8725559, 8781017, 12739169
   MetaNetX MNXR103207 Closed in the default model.

1397. MAR06211
   glutathionyl-leukotriene C4 [cytosol] + HCO3- [cytosol] + prostaglandin I2 [extracellular] => glutathionyl-leukotriene C4 [extracellular] + HCO3- [extracellular] + prostaglandin I2 [cytosol]
   Genes: SLCO1B1
   Evidence: PMID 14579113, 11076396
   MetaNetX MNXR106202 Closed in the default model.

1398. MAR01309
   prostaglandin I2 [cytosol] => prostaglandin I2 [endoplasmic reticulum] Closed in the default model.

1399. Formation of Prostaglandin I2
   prostaglandin I2 => 15-Keto-Prostaglandin F2A  (cytosol)
   Evidence: PMID 21962087 Closed in the default model.

1400. MAR06212
   HCO3- [cytosol] + prostaglandin I2 [extracellular] + S-glutathionyl-2-4-dinitrobenzene [cytosol] => HCO3- [extracellular] + prostaglandin I2 [cytosol] + S-glutathionyl-2-4-dinitrobenzene [extracellular]
   Genes: SLCO1B1
   Evidence: PMID 14579113, 11076396
   MetaNetX MNXR106203 Closed in the default model.

1401. MAR06213
   HCO3- [cytosol] + prostaglandin I2 [extracellular] + S-glutathionyl-ethacrynic acid [cytosol] => HCO3- [extracellular] + prostaglandin I2 [cytosol] + S-glutathionyl-ethacrynic acid [extracellular]
   Genes: SLCO1B1
   Evidence: PMID 14579113, 11076396
   MetaNetX MNXR106204 Closed in the default model.

1402. MAR08937
   HCO3- [cytosol] + prostaglandin I2 [extracellular] => HCO3- [extracellular] + prostaglandin I2 [cytosol]
   MetaNetX MNXR103206 Closed in the default model.

1403. MAR04940
   GSH [cytosol] + Pi [mitochondria] => GSH [mitochondria] + Pi [cytosol]
   Genes: SLC25A10
   Evidence: PMID 15845418, 16600197, 9639574
   MetaNetX MNXR105402 Closed in the default model.

1404. MAR09014
   GSH [cytosol] => GSH [peroxisome]

1405. MAR01035
   GSH [cytosol] <=> GSH [endoplasmic reticulum]
   MetaNetX MNXR100449

1406. Utilized Transport, EC 1.8.1.9
   GSH [cytosol] => GSH [extracellular]
   Evidence: PMID 15845416
   MetaNetX MNXR100449 Closed in the default model.

1407. Resistance-Nodulation-Cell Division (Rnd) Tcdb:2.A.60.1.2
   GSH [cytosol] + HCO3- [cytosol] + 10-HETE [extracellular] => 10-HETE [cytosol] + GSH [extracellular] + HCO3- [extracellular]
   Genes: SLCO2A1
   Evidence: PMID 11076394, 11076396, 14579113
   MetaNetX MNXR106212 Closed in the default model.

1408. Transport of W-Hydroxyl Arachidonic Acid, Active Transport
   10-HETE [cytosol] + ATP [cytosol] + H2O [cytosol] => ADP [cytosol] + H+ [cytosol] + Pi [cytosol] + 10-HETE [extracellular]
   Evidence: PMID 24653705, 9831619, 5555776, 23104810 Closed in the default model.

1409. Resistance-Nodulation-Cell Division (Rnd) Tcdb:2.A.60.1.5
   glutathionyl-leukotriene C4 [cytosol] + HCO3- [cytosol] + 10-HETE [extracellular] => 10-HETE [cytosol] + glutathionyl-leukotriene C4 [extracellular] + HCO3- [extracellular]
   Genes: SLCO1B1
   Evidence: PMID 11076396, 14579113
   MetaNetX MNXR106133 Closed in the default model.

1410. Transport of W-Hydroxyl Arachidonic Acid, Diffusion
   10-HETE [cytosol] => 10-HETE [extracellular] Closed in the default model.

1411. Resistance-Nodulation-Cell Division (Rnd) Tcdb:2.A.60.1.5
   HCO3- [cytosol] + S-glutathionyl-2-4-dinitrobenzene [cytosol] + 10-HETE [extracellular] => 10-HETE [cytosol] + HCO3- [extracellular] + S-glutathionyl-2-4-dinitrobenzene [extracellular]
   Genes: SLCO1B1
   Evidence: PMID 11076396, 14579113
   MetaNetX MNXR106134 Closed in the default model.

1412. Resistance-Nodulation-Cell Division (Rnd) Tcdb:2.A.60.1.5
   HCO3- [cytosol] + S-glutathionyl-ethacrynic acid [cytosol] + 10-HETE [extracellular] => 10-HETE [cytosol] + HCO3- [extracellular] + S-glutathionyl-ethacrynic acid [extracellular]
   Genes: SLCO1B1
   Evidence: PMID 11076396, 14579113
   MetaNetX MNXR106135 Closed in the default model.

1413. Organic Anion Transporter 5 Utilized Transport
   10-HETE [extracellular] => 10-HETE [cytosol]
   Genes: SLC22A10
   Evidence: PMID 11023036, 12739169, 12856180, 12883891, 1554704, 18021224, 4553030, 793184, 8725559, 8781017
   MetaNetX MNXR106235 Closed in the default model.

1414. MAR06733
   dopamine [extracellular] + 2 Na+ [extracellular] => dopamine [cytosol] + 2 Na+ [cytosol]
   Genes: SLC6A2 or SLC6A3 Closed in the default model.

1415. MAR09614
   dopamine [extracellular] + Na+ [extracellular] => dopamine [cytosol] + Na+ [cytosol]
   Genes: SLC6A3 Closed in the default model.

1416. Dopa Transport by Ent4
   dopamine [extracellular] + H+ [extracellular] => dopamine [cytosol] + H+ [cytosol]
   Genes: SLC29A4 Closed in the default model.

1417. MAR05443
   ATP [cytosol] + glutathionyl-leukotriene C4 [cytosol] + H2O [cytosol] => ADP [cytosol] + glutathionyl-leukotriene C4 [extracellular] + H+ [cytosol] + Pi [cytosol]
   Genes: ABCC5
   MetaNetX MNXR105501

1418. MAR06184
   glutathionyl-leukotriene C4 [cytosol] + HCO3- [cytosol] + prostaglandin D2 [extracellular] => glutathionyl-leukotriene C4 [extracellular] + HCO3- [extracellular] + prostaglandin D2 [cytosol]
   Genes: SLCO1B1
   Evidence: PMID 14579113, 11076396
   MetaNetX MNXR106175 Closed in the default model.

1419. Resistance-Nodulation-Cell Division (Rnd) Tcdb:2.A.60.1.14
   glutathionyl-leukotriene C4 [cytosol] + HCO3- [cytosol] + Chenodeoxycholate [extracellular] => glutathionyl-leukotriene C4 [extracellular] + HCO3- [extracellular] + Chenodeoxycholate [cytosol]
   Genes: SLCO1A2
   Evidence: PMID 11076394, 11076396, 14579113
   MetaNetX MNXR106054 Closed in the default model.

1420. ATP-Binding Cassette (ABC) Tcdb:3.A.1.208.2
   ATP [cytosol] + H2O [cytosol] + Chenodeoxycholate [cytosol] => ADP [cytosol] + H+ [cytosol] + Pi [cytosol] + Chenodeoxycholate [extracellular]
   Genes: ABCC2
   Evidence: PMID 14716480, 15209530, 15297262
   MetaNetX MNXR105414 Closed in the default model.

1421. Glycoside-Pentoside-Hexuronide (Gph):Cation Symporter Tcdb:2.A.28.1.1
   2 Na+ [extracellular] + Chenodeoxycholate [extracellular] => 2 Na+ [cytosol] + Chenodeoxycholate [cytosol]
   Genes: SLC10A1
   Evidence: PMID 11076396, 11819755, 17404808, 6384004
   MetaNetX MNXR105478 Closed in the default model.

1422. Facilitated Diffusion
   Chenodeoxycholate [cytosol] => Chenodeoxycholate [endoplasmic reticulum]
   Evidence: PMID 15975683
   MetaNetX MNXR105415 Closed in the default model.

1423. Formation of Sulfochenodeoxycholate
   PAPS + Chenodeoxycholate => H+ + PAP + sulfochenodeoxycholate  (cytosol)
   Genes: SULT2A1
   Evidence: PMID 19131563, 16949895 Closed in the default model.

1424. Transport of Bile Acid, Sulfochenodeoxycholate, Active Transport
   ATP [cytosol] + H2O [cytosol] + sulfochenodeoxycholate [cytosol] => ADP [cytosol] + H+ [cytosol] + Pi [cytosol] + sulfochenodeoxycholate [extracellular]
   Genes: ABCC2 or ABCC3 or ABCG2 or ABCC4
   Evidence: PMID 19498215 Closed in the default model.

1425. MAR05439
   2 Na+ [extracellular] + sulfochenodeoxycholate [extracellular] => 2 Na+ [cytosol] + sulfochenodeoxycholate [cytosol]
   Genes: SLC10A1 or SLC10A2
   Evidence: PMID 11076396, 11819755, 17404808, 6384004
   MetaNetX MNXR105485 Closed in the default model.

1426. Chenodeoxycholic acid 3-sulfate transport via bicarbonate countertransport
   HCO3- [cytosol] + sulfochenodeoxycholate [extracellular] => HCO3- [extracellular] + sulfochenodeoxycholate [cytosol]
   Genes: SLCO1B3 or SLCO1B1
   Evidence: PMID 19131563 Closed in the default model.

1427. Resistance-Nodulation-Cell Division (Rnd) Tcdb:2.A.60.1.14
   HCO3- [cytosol] + S-glutathionyl-2-4-dinitrobenzene [cytosol] + Chenodeoxycholate [extracellular] => HCO3- [extracellular] + S-glutathionyl-2-4-dinitrobenzene [extracellular] + Chenodeoxycholate [cytosol]
   Genes: SLCO1A2
   Evidence: PMID 11076394, 11076396, 14579113
   MetaNetX MNXR106055 Closed in the default model.

Subsystem: Transport reactions